AGORA2 Staphylococcus saprophyticus subsp saprophyticus ATCC 15305: Glycerophospholipid metabolism
Organism: Staphylococcus saprophyticus subsp saprophyticus ATCC 15305
149 reactions and 30 genes.

reaction | equation | compartment | EC | gene rule | PMID
AIHPDCOATA: 14-methyl-hexa-decanoyl-ACP[acyl-carrier-protein] transferase | 14-methyl-hexa-decanoyl-ACP + CoA ⇌ acyl carrier protein + fa12coa,Anteiso-C17:0 CoA Anteisoheptadecanoyl-CoA | cytosol | 2.3.1.180 | g.966.peg.28 | -
2MBCOATA: 2-methylbutanoyl-CoA[acyl-carrier-protein] transferase | 2-methylbutanoyl-CoA(4-) + acyl carrier protein ⇌ 2-methylbutanoyl-ACP,2-methylbutyryl-ACP + CoA | cytosol | 2.3.1.180 | g.966.peg.28 | -
AIPDCOATA: 12-methyl-tetra-decanoyl-ACP[acyl-carrier-protein] transferase | 12-methyl-tetra-decanoyl-ACP + CoA ⇌ acyl carrier protein + fa4coa,Anteiso-C15:0 CoA Anteisopentadecanoyl-CoA | cytosol | 2.3.1.180 | g.966.peg.28 | -
IBCOATA: 2-methylpropionyl-CoA[acyl-carrier-protein] transferase | acyl carrier protein + isobutyryl-CoA(4-) ⇌ 2-methylpropionyl-ACP,isobutyryl-ACP + CoA | cytosol | 2.3.1.180 | g.966.peg.28 | -
IHDCOATA: 14-methyl-pentadecanoyl-ACP[acyl-carrier-protein] transferase | 14-methyl-pentadecanoyl-ACP + CoA ⇌ acyl carrier protein + fa6coa,Iso-C16:0 CoA Isohexadecanoyl-CoA | cytosol | 2.3.1.180 | g.966.peg.28 | -
IHPDCOATA: 15-methyl-hexa-decanoyl-ACP[acyl-carrier-protein] transferase | 15-methyl-hexa-decanoyl-ACP + CoA ⇌ acyl carrier protein + fa11coa, Iso-C17:0 CoA Isoheptadecanoyl-CoA | cytosol | 2.3.1.180 | g.966.peg.28 | -
IPDCOATA: 13-methyl-tetra-decanoyl-ACP[acyl-carrier-protein] transferase | 13-methyl-tetra-decanoyl-ACP + CoA ⇌ acyl carrier protein + fa3coa,Iso-C15:0 CoA Isopentadecanoyl-CoA | cytosol | 2.3.1.180 | g.966.peg.28 | -
ITDCOATA: 12-methyl-tridecanoyl-ACP[acyl-carrier-protein] transferase | 12-methyl-tridecanoyl-ACP + CoA ⇌ acyl carrier protein + fa1coa,Iso-C14:0 CoA Isotetradecanoyl-CoA | cytosol | 2.3.1.180 | g.966.peg.28 | -
IVCOATA: 3-methylbutanoyl-CoA[acyl-carrier-protein] transferase | acyl carrier protein + Isovaleryl-CoA ⇌ 3-methylbutanoyl-ACP,isovaleryl-ACP + CoA | cytosol | 2.3.1.180 | g.966.peg.28 | -
PMTCOATA: hexadecanoyl-ACP[acyl-carrier-protein] transferase | CoA + Palmitoyl-ACP (n-C16:0ACP) ⇌ acyl carrier protein + Palmitoyl-CoA (n-C16:0CoA) | cytosol | 2.3.1.180 | g.966.peg.28 | -
STCOATA: stearyl-ACP[acyl-carrier-protein] transferase | CoA + Octadecanoyl-ACP (n-C18:0ACP) ⇌ acyl carrier protein + Stearoyl-CoA (n-C18:0CoA) | cytosol | 2.3.1.180 | g.966.peg.28 | -
TDCOATA: tetradecanoyl-ACP[acyl-carrier-protein] transferase | CoA + Myristoyl-ACP (n-C14:0ACP) ⇌ acyl carrier protein + Tetradecanoyl-CoA (n-C14:0CoA) | cytosol | 2.3.1.180 | g.966.peg.28 | -
ACOAAGPAT140: myristoyl-1-acylglycerol-3-phosphate O-acyltransferase | 1-tetradecanoyl-sn-glycerol 3-phosphate + Tetradecanoyl-CoA (n-C14:0CoA) → CoA + 1,2-ditetradecanoyl-sn-glycerol 3-phosphate | cytosol | 2.3.1.51 | g.966.peg.968 | -
DASYN140: CDP-diacylglycerol synthetase (n-C14:0) | CTP + H+ + 1,2-ditetradecanoyl-sn-glycerol 3-phosphate → CDP-1,2-ditetradecanoylglycerol + Diphosphate | cytosol | 2.7.7.41 | g.966.peg.204 | -
PGSA140: Phosphatidylglycerol synthase (n-C14:0) | CDP-1,2-ditetradecanoylglycerol + Glycerol 3-phosphate → CMP + H+ + Phosphatidylglycerophosphate (ditetradecanoyl, n-C14:0) | cytosol | 2.7.8.5 | g.966.peg.929 | -
ACOAAGPAT180: stearoyl-1-acylglycerol-3-phosphate O-acyltransferase | 1-octadecanoyl-sn-glycerol 3-phosphate + Stearoyl-CoA (n-C18:0CoA) → CoA + 1,2-dioctadecanoyl-sn-glycerol 3-phosphate | cytosol | 2.3.1.51 | g.966.peg.968 | -
DASYN180: CDP-diacylglycerol synthetase (n-C18:0) | CTP + H+ + 1,2-dioctadecanoyl-sn-glycerol 3-phosphate → CDP-1,2-dioctadecanoylglycerol + Diphosphate | cytosol | 2.7.7.41 | g.966.peg.204 | -
PGSA180: Phosphatidylglycerol synthase (n-C18:0) | CDP-1,2-dioctadecanoylglycerol + Glycerol 3-phosphate → CMP + H+ + Phosphatidylglycerophosphate (dioctadecanoyl, n-C18:0) | cytosol | 2.7.8.5 | g.966.peg.929 | -
PGPP180: phosphatidylglycerol phosphate phosphatase (n-C18:0) | H2O + Phosphatidylglycerophosphate (dioctadecanoyl, n-C18:0) → Phosphatidylglycerol (dioctadecanoyl, n-C18:0) + phosphate | cytosol | 3.1.3.27 | - | -
CLPNS180: stearoyl-cardiolipin synthase | 2 Phosphatidylglycerol (dioctadecanoyl, n-C18:0) ⇌ cardiolipin (tetraoctadecanoyl, n-C18:0) + Glycerol | cytosol | 2.7.8.- | g.966.peg.1719 or g.966.peg.236 or g.966.peg.2219 | -
CLPNS140: myristoyl-cardiolipin synthase | 2 Phosphatidylglycerol (ditetradecanoyl, n-C14:0) ⇌ cardiolipin (tetratetradecanoyl, n-C14:0) + Glycerol | cytosol | 2.7.8.- | g.966.peg.1719 or g.966.peg.2219 or g.966.peg.236 | -
CLPNS160: palmitoyl-cardiolipin synthase | 2 Phosphatidylglycerol (dihexadecanoyl, n-C16:0) ⇌ cardiolipin (tetrahexadecanoyl, n-C16:0) + Glycerol | cytosol | 2.7.8.- | g.966.peg.1719 or g.966.peg.236 or g.966.peg.2219 | -
CLPNSAI15: anteisopentadecanoyl-cardiolipin synthase | 2 Phosphatidylglycerol (12-methyl-tetradecanoyl, anteiso-C15) ⇌ cardiolipin (12-methyl-tetradecanoyl, anteiso-C15) + Glycerol | cytosol | 2.7.8.- | g.966.peg.1719 or g.966.peg.236 or g.966.peg.2219 | -
CLPNSAI17: anteisoheptadecanoyl-cardiolipin synthase | 2 Phosphatidylglycerol (14-methyl-hexadecanoyl, anteiso-C17) ⇌ cardiolipin (14-methyl-hexadecanoyl, anteiso-C17) + Glycerol | cytosol | 2.7.8.- | g.966.peg.2219 or g.966.peg.236 or g.966.peg.1719 | -
CLPNSI14: isotetradecanoyl-cardiolipin synthase | 2 Phosphatidylglycerol (12-methyltridecanoyl, iso-C14) ⇌ cardiolipin (12-methyl-tridecanoyl, iso-C14) + Glycerol | cytosol | 2.7.8.- | g.966.peg.2219 or g.966.peg.236 or g.966.peg.1719 | -
CLPNSI15: isopentadecanoyl-cardiolipin synthase | 2 Phosphatidylglycerol (13-methyltetradecanoyl, iso-C15) ⇌ cardiolipin (13-methyl-tetradecanoyl, iso-C15) + Glycerol | cytosol | 2.7.8.- | g.966.peg.1719 or g.966.peg.2219 or g.966.peg.236 | -
CLPNSI16: isohexadecanoyl-cardiolipin synthase | 2 Phosphatidylglycerol (14-methylpentadecanoyl, iso-C16) ⇌ cardiolipin (14-methyl-pentadecanoyl, iso-C16) + Glycerol | cytosol | 2.7.8.- | g.966.peg.2219 or g.966.peg.236 or g.966.peg.1719 | -
CLPNSI17: isoheptadecanoyl-cardiolipin synthase | 2 Phosphatidylglycerol (15-methyl-hexadecanoyl, iso-C17) ⇌ cardiolipin (15-methyl-hexadecanoyl, iso-C17) + Glycerol | cytosol | 2.7.8.- | g.966.peg.1719 or g.966.peg.236 or g.966.peg.2219 | -
GLYK: Glycerol Kinase | ATP + Glycerol → ADP + Glycerol 3-phosphate + H+ | cytosol | 2.7.1.30 | g.966.peg.584 | -
G3PAT120: glycerol-3-phosphate acyltransferase (C12:0) | Dodecanoyl-ACP (n-C12:0ACP) + Glycerol 3-phosphate → 1-acyl-sn-glycerol 3-phosphate(2-) + acyl carrier protein | cytosol | 2.3.1.15 | g.966.peg.373 and g.966.peg.625 | -
AGPAT120: 1-tetradecanoyl-sn-glycerol 3-phosphate O-acyltransferase (n-C12:0) | 1-acyl-sn-glycerol 3-phosphate(2-) + Dodecanoyl-ACP (n-C12:0ACP) → acyl carrier protein + 1,2-didodecanoyl-sn-glycerol 3-phosphate | cytosol | 2.3.1.51 | g.966.peg.968 | -
DASYN120: CDP-diacylglycerol synthetase (n-C12:0) | CTP + H+ + 1,2-didodecanoyl-sn-glycerol 3-phosphate → CDP-1,2-didodecanoylglycerol + Diphosphate | cytosol | 2.7.7.41 | g.966.peg.204 | -
PGSA120: Phosphatidylglycerol synthase (n-C12:0) | CDP-1,2-didodecanoylglycerol + Glycerol 3-phosphate → CMP + H+ + Phosphatidylglycerophosphate (didodecanoyl, n-C12:0) | cytosol | 2.7.8.5 | g.966.peg.929 | -
LPLIPAL1A120: Lysophospholipase L1 (2-acylglycerophosphotidate, n-C12:0) | 1-acyl-sn-glycerol 3-phosphate(2-) + H2O → laurate + Glycerol 3-phosphate + H+ | cytosol | 3.1.1.5 | g.966.peg.338 or g.966.peg.2456 or g.966.peg.974 | -
G3PAT140: glycerol-3-phosphate acyltransferase (C14:0) | Glycerol 3-phosphate + Myristoyl-ACP (n-C14:0ACP) → 1-tetradecanoyl-sn-glycerol 3-phosphate + acyl carrier protein | cytosol | 2.3.1.15 | g.966.peg.625 and g.966.peg.373 | -
AGPAT140: 1-tetradecanoyl-sn-glycerol 3-phosphate O-acyltransferase (n-C14:0) | 1-tetradecanoyl-sn-glycerol 3-phosphate + Myristoyl-ACP (n-C14:0ACP) → acyl carrier protein + 1,2-ditetradecanoyl-sn-glycerol 3-phosphate | cytosol | 2.3.1.51 | g.966.peg.968 | -
LPLIPAL1A140: Lysophospholipase L1 (2-acylglycerophosphotidate, n-C14:0) | 1-tetradecanoyl-sn-glycerol 3-phosphate + H2O → Glycerol 3-phosphate + H+ + tetradecanoate (n-C14:0) | cytosol | 3.1.1.5 | g.966.peg.974 or g.966.peg.2456 or g.966.peg.338 | -
G3PAT141: glycerol-3-phosphate acyltransferase (C14:1) | Glycerol 3-phosphate + cis-tetradec-7-enoyl-[acyl-carrier protein] (n-C14:1) → 1-tetradec-7-enoyl-sn-glycerol 3-phosphate + acyl carrier protein | cytosol | 2.3.1.15 | g.966.peg.625 and g.966.peg.373 | -
AGPAT141: 1-tetradec-7-enoyl-sn-glycerol 3-phosphate O-acyltransferase (n-C14:1) | 1-tetradec-7-enoyl-sn-glycerol 3-phosphate + cis-tetradec-7-enoyl-[acyl-carrier protein] (n-C14:1) → acyl carrier protein + 1,2-ditetradec-7-enoyl-sn-glycerol 3-phosphate | cytosol | 2.3.1.51 | g.966.peg.968 | -
DASYN141: CDP-diacylglycerol synthetase (n-C14:1) | CTP + H+ + 1,2-ditetradec-7-enoyl-sn-glycerol 3-phosphate → CDP-1,2-ditetradec-7-enoylglycerol + Diphosphate | cytosol | 2.7.7.41 | g.966.peg.204 | -
PGSA141: Phosphatidylglycerol synthase (n-C14:1) | CDP-1,2-ditetradec-7-enoylglycerol + Glycerol 3-phosphate → CMP + H+ + Phosphatidylglycerophosphate (ditetradec-7-enoyl, n-C14:1) | cytosol | 2.7.8.5 | g.966.peg.929 | -
LPLIPAL1A141: Lysophospholipase L1 (2-acylglycerophosphotidate, n-C14:1) | 1-tetradec-7-enoyl-sn-glycerol 3-phosphate + H2O → Glycerol 3-phosphate + H+ + tetradecenoate (n-C14:1) | cytosol | 3.1.1.5 | g.966.peg.974 or g.966.peg.2456 or g.966.peg.338 | -
G3PAT160: glycerol-3-phosphate acyltransferase (C16:0) | Glycerol 3-phosphate + Palmitoyl-ACP (n-C16:0ACP) → 1-hexadecanoyl-sn-glycerol 3-phosphate + acyl carrier protein | cytosol | 2.3.1.15 | g.966.peg.373 and g.966.peg.625 | -
ACOAAGPAT160: palmitoyl-1-acylglycerol-3-phosphate O-acyltransferase | 1-hexadecanoyl-sn-glycerol 3-phosphate + Palmitoyl-CoA (n-C16:0CoA) → CoA + 1,2-dihexadecanoyl-sn-glycerol 3-phosphate | cytosol | 2.3.1.51 | g.966.peg.968 | -
DASYN160: CDP-diacylglycerol synthetase (n-C16:0) | CTP + H+ + 1,2-dihexadecanoyl-sn-glycerol 3-phosphate → CDP-1,2-dihexadecanoylglycerol + Diphosphate | cytosol | 2.7.7.41 | g.966.peg.204 | -
PGSA160: Phosphatidylglycerol synthase (n-C16:0) | CDP-1,2-dihexadecanoylglycerol + Glycerol 3-phosphate → CMP + H+ + Phosphatidylglycerophosphate (dihexadecanoyl, n-C16:0) | cytosol | 2.7.8.5 | g.966.peg.929 | -
AGPAT160: 1-hexadecanoyl-sn-glycerol 3-phosphate O-acyltransferase (n-C16:0) | 1-hexadecanoyl-sn-glycerol 3-phosphate + Palmitoyl-ACP (n-C16:0ACP) → acyl carrier protein + 1,2-dihexadecanoyl-sn-glycerol 3-phosphate | cytosol | 2.3.1.51 | g.966.peg.968 | -
LPLIPAL1A160: Lysophospholipase L1 (2-acylglycerophosphotidate, n-C16:0) | 1-hexadecanoyl-sn-glycerol 3-phosphate + H2O → Glycerol 3-phosphate + H+ + Hexadecanoate (n-C16:0) | cytosol | 3.1.1.5 | g.966.peg.974 or g.966.peg.2456 or g.966.peg.338 | -
G3PAT161: glycerol-3-phosphate acyltransferase (C16:1) | Glycerol 3-phosphate + cis-hexadec-9-enoyl-[acyl-carrier protein] (n-C16:1) → 1-hexadec-9-enoyl-sn-glycerol 3-phosphate + acyl carrier protein | cytosol | 2.3.1.15 | g.966.peg.373 and g.966.peg.625 | -
AGPAT161: 1-hexadec-7-enoyl-sn-glycerol 3-phosphate O-acyltransferase (n-C16:1) | 1-hexadec-9-enoyl-sn-glycerol 3-phosphate + cis-hexadec-9-enoyl-[acyl-carrier protein] (n-C16:1) → acyl carrier protein + 1,2-dihexadec-9-enoyl-sn-glycerol 3-phosphate | cytosol | 2.3.1.51 | g.966.peg.968 | -
DASYN161: CDP-diacylglycerol synthetase (n-C16:1) | CTP + H+ + 1,2-dihexadec-9-enoyl-sn-glycerol 3-phosphate → CDP-1,2-dihexadec-9-enoylglycerol + Diphosphate | cytosol | 2.7.7.41 | g.966.peg.204 | -
PGSA161: Phosphatidylglycerol synthase (n-C16:1) | CDP-1,2-dihexadec-9-enoylglycerol + Glycerol 3-phosphate → CMP + H+ + Phosphatidylglycerophosphate (dihexadec-9-enoyl, n-C16:1) | cytosol | 2.7.8.5 | g.966.peg.929 | -
LPLIPAL1A161: Lysophospholipase L1 (2-acylglycerophosphotidate, n-C16:1) | 1-hexadec-9-enoyl-sn-glycerol 3-phosphate + H2O → Glycerol 3-phosphate + H+ + Hexadecenoate (n-C16:1) | cytosol | 3.1.1.5 | g.966.peg.2456 or g.966.peg.338 or g.966.peg.974 | -
G3PAT180: glycerol-3-phosphate acyltransferase (C18:0) | Glycerol 3-phosphate + Octadecanoyl-ACP (n-C18:0ACP) → 1-octadecanoyl-sn-glycerol 3-phosphate + acyl carrier protein | cytosol | 2.3.1.15 | g.966.peg.373 and g.966.peg.625 | -
AGPAT180: 1-octadecanoyl-sn-glycerol 3-phosphate O-acyltransferase (n-C18:0) | 1-octadecanoyl-sn-glycerol 3-phosphate + Octadecanoyl-ACP (n-C18:0ACP) → acyl carrier protein + 1,2-dioctadecanoyl-sn-glycerol 3-phosphate | cytosol | 2.3.1.51 | g.966.peg.968 | -
LPLIPAL1A180: Lysophospholipase L1 (2-acylglycerophosphotidate, n-C18:0) | 1-octadecanoyl-sn-glycerol 3-phosphate + H2O → Glycerol 3-phosphate + H+ + octadecanoate (n-C18:0) | cytosol | 3.1.1.5 | g.966.peg.338 or g.966.peg.2456 or g.966.peg.974 | -
G3PAT181: glycerol-3-phosphate acyltransferase (C18:1) | Glycerol 3-phosphate + cis-octadec-11-enoyl-[acyl-carrier protein] (n-C18:1) → 1-octadec-11-enoyl-sn-glycerol 3-phosphate + acyl carrier protein | cytosol | 2.3.1.15 | g.966.peg.373 and g.966.peg.625 | -
AGPAT181: 1-octadec-7-enoyl-sn-glycerol 3-phosphate O-acyltransferase (n-C18:1) | 1-octadec-11-enoyl-sn-glycerol 3-phosphate + cis-octadec-11-enoyl-[acyl-carrier protein] (n-C18:1) → acyl carrier protein + 1,2-dioctadec-11-enoyl-sn-glycerol 3-phosphate | cytosol | 2.3.1.51 | g.966.peg.968 | -
DASYN181: CDP-diacylglycerol synthetase (n-C18:1) | CTP + H+ + 1,2-dioctadec-11-enoyl-sn-glycerol 3-phosphate → CDP-1,2-dioctadec-11-enoylglycerol + Diphosphate | cytosol | 2.7.7.41 | g.966.peg.204 | -
PGSA181: Phosphatidylglycerol synthase (n-C18:1) | CDP-1,2-dioctadec-11-enoylglycerol + Glycerol 3-phosphate → CMP + H+ + Phosphatidylglycerophosphate (dioctadec-11-enoyl, n-C18:1) | cytosol | 2.7.8.5 | g.966.peg.929 | -
LPLIPAL1A181: Lysophospholipase L1 (2-acylglycerophosphotidate, n-C18:1) | 1-octadec-11-enoyl-sn-glycerol 3-phosphate + H2O → Glycerol 3-phosphate + H+ + octadecenoate (n-C18:1) | cytosol | 3.1.1.5 | g.966.peg.338 or g.966.peg.2456 or g.966.peg.974 | -
G3PATAI15: anteisopentadecanoyl-glycerol-3-phosphate O-acyltransferase | fa4coa,Anteiso-C15:0 CoA Anteisopentadecanoyl-CoA + Glycerol 3-phosphate + H+ → 1-anteisopentadecanoyl-sn-glycerol 3-phosphate (12-methyl-tetradecanoyl, anteiso-C15) + CoA | cytosol | 2.3.1.15 | g.966.peg.625 and g.966.peg.373 | -
ACOAAGPATAI15: anteisopentadecanoyl-1-acylglycerol-3-phosphate O-acyltransferase | 1-anteisopentadecanoyl-sn-glycerol 3-phosphate (12-methyl-tetradecanoyl, anteiso-C15) + fa4coa,Anteiso-C15:0 CoA Anteisopentadecanoyl-CoA → CoA + H+ + 1,2-dianteisopentadecanoyl-sn-glycerol 3-phosphate (12-methyl-tetradecanoyl, anteiso-C15) | cytosol | 2.3.1.51 | g.966.peg.968 | -
DASYNAI15: anteisopentadecanoyl-phosphatidate cytidylyltransferase | CTP + H+ + 1,2-dianteisopentadecanoyl-sn-glycerol 3-phosphate (12-methyl-tetradecanoyl, anteiso-C15) → CDP-1,2-dianteisopentadecanoylglycerol (12-methyl-tetradecanoyl, anteiso-C15) + Diphosphate | cytosol | 2.7.7.41 | g.966.peg.204 | -
PGSAAI15: anteisopentadecanoyl-CDPdiacylglycerolsn-glycerol-3-phosphate 3-phosphatidyltransferase | CDP-1,2-dianteisopentadecanoylglycerol (12-methyl-tetradecanoyl, anteiso-C15) + Glycerol 3-phosphate → CMP + H+ + Phosphatidylglycerophosphate (12-methyl-tetradecanoyl, anteiso-C15) | cytosol | 2.7.8.5 | g.966.peg.929 | -
G3PATAI17: anteisoheptadecanoyl-glycerol-3-phosphate O-acyltransferase | fa12coa,Anteiso-C17:0 CoA Anteisoheptadecanoyl-CoA + Glycerol 3-phosphate → 1-anteisoheptadecanoyl-sn-glycerol 3-phosphate (14-methyl-hexadecanoyl, anteiso-C17) + CoA | cytosol | 2.3.1.15 | g.966.peg.625 and g.966.peg.373 | -
ACOAAGPATAI17: anteisoheptadecanoyl-1-acylglycerol-3-phosphate O-acyltransferase | 1-anteisoheptadecanoyl-sn-glycerol 3-phosphate (14-methyl-hexadecanoyl, anteiso-C17) + fa12coa,Anteiso-C17:0 CoA Anteisoheptadecanoyl-CoA → CoA + 1,2-dianteisoheptadecanoyl-sn-glycerol 3-phosphate (14-methyl-hexadecanoyl, anteiso-C17) | cytosol | 2.3.1.51 | g.966.peg.968 | -
DASYNAI17: anteisoheptadecanoyl-phosphatidate cytidylyltransferase | CTP + H+ + 1,2-dianteisoheptadecanoyl-sn-glycerol 3-phosphate (14-methyl-hexadecanoyl, anteiso-C17) → CDP-1,2-dianteisoheptadecanoylglycerol (14-methyl-hexadecanoyl, anteiso-C17) + Diphosphate | cytosol | 2.7.7.41 | g.966.peg.204 | -
PGSAAI17: anteisoheptadecanoyl-CDPdiacylglycerolsn-glycerol-3-phosphate 3-phosphatidyltransferase | CDP-1,2-dianteisoheptadecanoylglycerol (14-methyl-hexadecanoyl, anteiso-C17) + Glycerol 3-phosphate → CMP + H+ + Phosphatidylglycerophosphate (14-methyl-hexadecanoyl, anteiso-C17) | cytosol | 2.7.8.5 | g.966.peg.929 | -
PGPPAI17: anteisoheptadecanoyl-Phosphatidylglycerophosphate phosphohydrolase | H2O + Phosphatidylglycerophosphate (14-methyl-hexadecanoyl, anteiso-C17) → Phosphatidylglycerol (14-methyl-hexadecanoyl, anteiso-C17) + phosphate | cytosol | 3.1.3.27 | - | -
PSSAAI17: anteisoheptadecanoyl-CDPdiacylglycerol-serine O-phosphatidyltransferase | CDP-1,2-dianteisoheptadecanoylglycerol (14-methyl-hexadecanoyl, anteiso-C17) + L-serine → CMP + H+ + Phosphatidylserine (14-methyl-hexadecanoyl, anteiso-C17) | cytosol | 2.7.8.8 | - | -
PSDAI17: anteisoheptadecanoyl-phosphatidylserine decarboxylase | H+ + Phosphatidylserine (14-methyl-hexadecanoyl, anteiso-C17) → CO2 + Phosphatidylethanolamine (14-methyl-hexadecanoyl, anteiso-C17) | cytosol | 4.1.1.65 | - | -
PAAI17P: anteisoheptadecanoyl-phosphatidic acid phosphatase | H2O + 1,2-dianteisoheptadecanoyl-sn-glycerol 3-phosphate (14-methyl-hexadecanoyl, anteiso-C17) → 1,2-Dianteisoheptadecanoyl-sn-glycerol + phosphate | cytosol | 3.1.3.4 | - | -
AIHDUDPMG: anteisoheptadecanoyl-UDP-glucosyltransferase (monoglucosyl) | 1,2-Dianteisoheptadecanoyl-sn-glycerol + UDPglucose ⇌ H+ + Monoglucosyl-1,2 dianteisoheptadecanoylglycerol + UDP | cytosol | - | g.966.peg.280 | -
AIHDUPDG: anteisoheptadecanoyl-UDP-glucosyltransferase (diglucosyl) | Monoglucosyl-1,2 dianteisoheptadecanoylglycerol + UDPglucose ⇌ Diglucosyl-1,2 dianteisoheptadecanoylglycerol + H+ + UDP | cytosol | - | g.966.peg.280 | -
G3PATI14: isotetradecanoyl-glycerol-3-phosphate O-acyltransferase | Glycerol 3-phosphate + H+ + fa1coa,Iso-C14:0 CoA Isotetradecanoyl-CoA → 1-isotetradecanoyl-sn-glycerol 3-phosphate (12-methyl-tridecanoyl, iso-C14) + CoA | cytosol | 2.3.1.15 | g.966.peg.373 and g.966.peg.625 | -
ACOAAGPATI14: isotetradecanoyl-1-acylglycerol-3-phosphate O-acyltransferase | 1-isotetradecanoyl-sn-glycerol 3-phosphate (12-methyl-tridecanoyl, iso-C14) + fa1coa,Iso-C14:0 CoA Isotetradecanoyl-CoA → CoA + H+ + 1,2-diisotetradecanoyl-sn-glycerol 3-phosphate (12-methyl-tridecanoyl, iso-C14) | cytosol | 2.3.1.51 | g.966.peg.968 | -
DASYNI14: isotetradecanoyl-phosphatidate cytidylyltransferase | CTP + H+ + 1,2-diisotetradecanoyl-sn-glycerol 3-phosphate (12-methyl-tridecanoyl, iso-C14) → CDP-1,2-diisotetradecanoylglycerol (12-methyl-tridecanoyl, iso-C14) + Diphosphate | cytosol | 2.7.7.41 | g.966.peg.204 | -
PGSAI14: isotetradecanoyl-CDPdiacylglycerolsn-glycerol-3-phosphate 3-phosphatidyltransferase | CDP-1,2-diisotetradecanoylglycerol (12-methyl-tridecanoyl, iso-C14) + Glycerol 3-phosphate → CMP + H+ + Phosphatidylglycerophosphate (12-methyltridecanoyl, iso-C14) | cytosol | 2.7.8.5 | g.966.peg.929 | -
G3PATI15: isopentadecanoyl-glycerol-3-phosphate O-acyltransferase | Glycerol 3-phosphate + H+ + fa3coa,Iso-C15:0 CoA Isopentadecanoyl-CoA → 1-isopentadecanoyl-sn-glycerol 3-phosphate (13-methyl-tetradecanoyl, iso-C15) + CoA | cytosol | 2.3.1.15 | g.966.peg.373 and g.966.peg.625 | -
ACOAAGPATI15: isopentadecanoyl-1-acylglycerol-3-phosphate O-acyltransferase | 1-isopentadecanoyl-sn-glycerol 3-phosphate (13-methyl-tetradecanoyl, iso-C15) + fa3coa,Iso-C15:0 CoA Isopentadecanoyl-CoA → CoA + H+ + 1,2-diisopentadecanoyl-sn-glycerol 3-phosphate (13-methyl-tetradecanoyl, iso-C15) | cytosol | 2.3.1.51 | g.966.peg.968 | -
DASYNI15: isopentadecanoyl-phosphatidate cytidylyltransferase | CTP + H+ + 1,2-diisopentadecanoyl-sn-glycerol 3-phosphate (13-methyl-tetradecanoyl, iso-C15) → CDP-1,2-diisopentadecanoylglycerol (13-methyl-tetradecanoyl, iso-C15) + Diphosphate | cytosol | 2.7.7.41 | g.966.peg.204 | -
PGSAI15: isopentadecanoyl-CDPdiacylglycerolsn-glycerol-3-phosphate 3-phosphatidyltransferase | CDP-1,2-diisopentadecanoylglycerol (13-methyl-tetradecanoyl, iso-C15) + Glycerol 3-phosphate → CMP + H+ + Phosphatidylglycerophosphate (13-methyltetradecanoyl, iso-C15) | cytosol | 2.7.8.5 | g.966.peg.929 | -
G3PATI16: isohexadecanoyl-glycerol-3-phosphate O-acyltransferase | Glycerol 3-phosphate + H+ + fa6coa,Iso-C16:0 CoA Isohexadecanoyl-CoA → 1-isohexadecanoyl-sn-glycerol 3-phosphate (14-methyl-pentadecanoyl, iso-C16) + CoA | cytosol | 2.3.1.15 | g.966.peg.625 and g.966.peg.373 | -
ACOAAGPATI16: isohexadecanoyl-1-acylglycerol-3-phosphate O-acyltransferase | 1-isohexadecanoyl-sn-glycerol 3-phosphate (14-methyl-pentadecanoyl, iso-C16) + fa6coa,Iso-C16:0 CoA Isohexadecanoyl-CoA → CoA + H+ + 1,2-diisohexadecanoyl-sn-glycerol 3-phosphate (14-methyl-pentadecanoyl, iso-C16) | cytosol | 2.3.1.51 | g.966.peg.968 | -
DASYNI16: isohexadecanoyl-phosphatidate cytidylyltransferase | CTP + H+ + 1,2-diisohexadecanoyl-sn-glycerol 3-phosphate (14-methyl-pentadecanoyl, iso-C16) → CDP-1,2-diisohexadecanoylglycerol (14-methyl-pentadecanoyl, iso-C16) + Diphosphate | cytosol | 2.7.7.41 | g.966.peg.204 | -
PGSAI16: isohexadecanoyl-CDPdiacylglycerolsn-glycerol-3-phosphate 3-phosphatidyltransferase | CDP-1,2-diisohexadecanoylglycerol (14-methyl-pentadecanoyl, iso-C16) + Glycerol 3-phosphate → CMP + H+ + Phosphatidylglycerophosphate (14-methylpentadecanoyl, iso-C16) | cytosol | 2.7.8.5 | g.966.peg.929 | -
G3PATI17: isoheptadecanoyl-glycerol-3-phosphate O-acyltransferase | Glycerol 3-phosphate + fa11coa, Iso-C17:0 CoA Isoheptadecanoyl-CoA → 1-isoheptadecanoyl-sn-glycerol 3-phosphate (15-methyl-hexadecanoyl, iso-C17) + CoA | cytosol | 2.3.1.15 | g.966.peg.373 and g.966.peg.625 | -
ACOAAGPATI17: isoheptadecanoyl-1-acylglycerol-3-phosphate O-acyltransferase | 1-isoheptadecanoyl-sn-glycerol 3-phosphate (15-methyl-hexadecanoyl, iso-C17) + fa11coa, Iso-C17:0 CoA Isoheptadecanoyl-CoA → CoA + 1,2-diisoheptadecanoyl-sn-glycerol 3-phosphate (15-methyl-hexadecanoyl, iso-C17) | cytosol | 2.3.1.51 | g.966.peg.968 | -
DASYNI17: isoheptadecanoyl-phosphatidate cytidylyltransferase | CTP + H+ + 1,2-diisoheptadecanoyl-sn-glycerol 3-phosphate (15-methyl-hexadecanoyl, iso-C17) → CDP-1,2-diisoheptadecanoylglycerol (15-methyl-hexadecanoyl, iso-C17) + Diphosphate | cytosol | 2.7.7.41 | g.966.peg.204 | -
PGSAI17: isoheptadecanoyl-CDPdiacylglycerolsn-glycerol-3-phosphate 3-phosphatidyltransferase | CDP-1,2-diisoheptadecanoylglycerol (15-methyl-hexadecanoyl, iso-C17) + Glycerol 3-phosphate → CMP + H+ + Phosphatidylglycerophosphate (15-methyl-hexadecanoyl, iso-C17) | cytosol | 2.7.8.5 | g.966.peg.929 | -
PGPPI17: isoheptadecanoyl-Phosphatidylglycerophosphate phosphohydrolase | H2O + Phosphatidylglycerophosphate (15-methyl-hexadecanoyl, iso-C17) → Phosphatidylglycerol (15-methyl-hexadecanoyl, iso-C17) + phosphate | cytosol | 3.1.3.27 | - | -
PSSAI17: isoheptadecanoyl-CDPdiacylglycerol-serine O-phosphatidyltransferase | CDP-1,2-diisoheptadecanoylglycerol (15-methyl-hexadecanoyl, iso-C17) + L-serine → CMP + H+ + Phosphatidylserine (15-methyl-hexadecanoyl, iso-C17) | cytosol | 2.7.8.8 | - | -
PSDI17: isoheptadecanoyl-phosphatidylserine decarboxylase | H+ + Phosphatidylserine (15-methyl-hexadecanoyl, iso-C17) → CO2 + Phosphatidylethanolamine (15-methyl-hexadecanoyl, iso-C17) | cytosol | 4.1.1.65 | - | -
PAI17P: isoheptadecanoyl-phosphatidic acid phosphatase | H2O + 1,2-diisoheptadecanoyl-sn-glycerol 3-phosphate (15-methyl-hexadecanoyl, iso-C17) → 1,2-Diisoheptadecanoyl-sn-glycerol + phosphate | cytosol | 3.1.3.4 | - | -
G3PCT: glycerol-3-phosphate cytidylyltransferase | CTP + Glycerol 3-phosphate + H+ → CDPglycerol + Diphosphate | cytosol | 2.7.7.39 | g.966.peg.1592 | -
G3PD1: Glycerol-3-Phosphate Dehydrogenase (NAD) | Glycerol 3-phosphate + NAD+ ⇌ Dihydroxyacetone phosphate + H+ + NADH | cytosol | 1.1.1.94 | g.966.peg.797 or g.966.peg.797 | -
ALKP: Alkaline Phosphatase | Dihydroxyacetone phosphate + H2O → glycerone + phosphate | cytosol | 3.1.3.1 | g.966.peg.2115 or g.966.peg.1383 or g.966.peg.1356 or g.966.peg.629 | -
DHAK: dihydroxyacetone kinase | ATP + glycerone → ADP + Dihydroxyacetone phosphate + H+ | cytosol | 2.7.1.29 | g.966.peg.1829 or g.966.peg.1596 | -
G3PD2: glycerol-3-phosphate dehydrogenase (NADP) | Glycerol 3-phosphate + NADP+ → Dihydroxyacetone phosphate + H+ + NADPH | cytosol | 1.1.1.94 | g.966.peg.797 or g.966.peg.797 | -
G3PD5: glycerol-3-phosphate dehydrogenase (ubiquinone-8) | Glycerol 3-phosphate + Ubiquinone-8 → Dihydroxyacetone phosphate + Ubiquinol-8 | cytosol | 1.1.99.5 | g.966.peg.691 | -
G3PD6: glycerol-3-phosphate dehydrogenase (menaquinone-8) | Glycerol 3-phosphate + Menaquinone 8 → Dihydroxyacetone phosphate + Menaquinol 8 | cytosol | 1.1.99.5 | g.966.peg.691 | -
G3PD7: glycerol-3-phosphate dehydrogenase (demethylmenaquinone-8) | 2-Demethylmenaquinone 8 + Glycerol 3-phosphate → 2-Demethylmenaquinol 8 + Dihydroxyacetone phosphate | cytosol | 1.1.99.5 | g.966.peg.691 | -
G3PD8i: glycerol 3 phosphate dehydrogenase FAD irreversible | FAD + Glycerol 3-phosphate → Dihydroxyacetone phosphate + FADH2 | cytosol | - | g.966.peg.691 | -
PSSA180: Phosphatidylserine syntase (n-C18:0) | CDP-1,2-dioctadecanoylglycerol + L-serine → CMP + H+ + phosphatidylserine (dioctadecanoyl, n-C18:0) | cytosol | 2.7.8.8 | - | -
PSD180: Phosphatidylserine decarboxylase (n-C18:0) | H+ + phosphatidylserine (dioctadecanoyl, n-C18:0) → CO2 + phosphatidylethanolamine (dioctadecanoyl, n-C18:0) | cytosol | 4.1.1.65 | - | -
AIPDUDPMG: anteisopentadecanoyl-UDP-glucosyltransferase (monoglucosyl) | 1,2-Dianteisopentadecanoyl-sn-glycerol + UDPglucose ⇌ H+ + Monoglucosyl-1,2 dianteisopentadecanoylglycerol + UDP | cytosol | - | g.966.peg.280 | -
AIPDUDPG: anteisopentadecanoyl-UDP-glucosyltransferase (diglucosyl) | Monoglucosyl-1,2 dianteisopentadecanoylglycerol + UDPglucose ⇌ Diglucosyl-1,2 dianteisopentadecanoylglycerol + H+ + UDP | cytosol | - | g.966.peg.280 | -
APAT: apolipoprotein N acyl transferase | Acetyl-CoA + H2O + 2,3,4,5-Tetrahydrodipicolinate ⇌ N Acetyl L 2 amino 6 oxopimelate + CoA | cytosol | 2.3.1.- | 342451.11.1742.peg | -
GPDDA1: Glycerophosphodiester Phosphodiesterase (Glycerophosphocholine) | sn-Glycero-3-phosphocholine + H2O → Choline + Glycerol 3-phosphate + H+ | cytosol | 3.1.4.2, 3.1.4.46 | (g.966.peg.69 or g.966.peg.987 or g.966.peg.957) or g.966.peg.349 | -
CHOLK: Choline Kinase | ATP + Choline → ADP + choline phosphate(1-) + H+ | cytosol | 2.7.1.32 | g.966.peg.1337 | -
LPLIPAL1E120: Lysophospholipase L1 (2-acylglycerophosphoethanolamine, n-C12:0) | 1-Acyl-sn-glycero-3-phosphoethanolamine (n-C12:0) + H2O → laurate + sn-Glycero-3-phosphoethanolamine + H+ | cytosol | 3.1.1.5 | g.966.peg.338 or g.966.peg.2456 or g.966.peg.974 | -
GPDDA2: Glycerophosphodiester phosphodiesterase (Glycerophosphoethanolamine) | sn-Glycero-3-phosphoethanolamine + H2O → Ethanolamine + Glycerol 3-phosphate + H+ | cytosol | 3.1.4.46 | (g.966.peg.69 or g.966.peg.987 or g.966.peg.957) or g.966.peg.349 | -
LPLIPAL1E140: Lysophospholipase L1 (2-acylglycerophosphoethanolamine, n-C14:0) | 1-Acyl-sn-glycero-3-phosphoethanolamine (n-C14:0) + H2O → sn-Glycero-3-phosphoethanolamine + H+ + tetradecanoate (n-C14:0) | cytosol | 3.1.1.5 | g.966.peg.338 or g.966.peg.2456 or g.966.peg.974 | -
LPLIPAL1E141: Lysophospholipase L1 (2-acylglycerophosphoethanolamine, n-C14:1) | 1-Acyl-sn-glycero-3-phosphoethanolamine (n-C14:1) + H2O → sn-Glycero-3-phosphoethanolamine + H+ + tetradecenoate (n-C14:1) | cytosol | 3.1.1.5 | g.966.peg.974 or g.966.peg.338 or g.966.peg.2456 | -
LPLIPAL1E160: Lysophospholipase L1 (2-acylglycerophosphoethanolamine, n-C16:0) | 1-Acyl-sn-glycero-3-phosphoethanolamine (n-C16:0) + H2O → sn-Glycero-3-phosphoethanolamine + H+ + Hexadecanoate (n-C16:0) | cytosol | 3.1.1.5 | g.966.peg.2456 or g.966.peg.338 or g.966.peg.974 | -
LPLIPAL1E161: Lysophospholipase L1 (2-acylglycerophosphoethanolamine, n-C16:1) | 1-Acyl-sn-glycero-3-phosphoethanolamine (n-C16:1) + H2O → sn-Glycero-3-phosphoethanolamine + H+ + Hexadecenoate (n-C16:1) | cytosol | 3.1.1.5 | g.966.peg.2456 or g.966.peg.338 or g.966.peg.974 | -
LPLIPAL1E180: Lysophospholipase L1 (2-acylglycerophosphoethanolamine, n-C18:0) | 1-Acyl-sn-glycero-3-phosphoethanolamine (n-C18:0) + H2O → sn-Glycero-3-phosphoethanolamine + H+ + octadecanoate (n-C18:0) | cytosol | 3.1.1.5 | g.966.peg.338 or g.966.peg.2456 or g.966.peg.974 | -
LPLIPAL1E181: Lysophospholipase L1 (2-acylglycerophosphoethanolamine, n-C18:1) | 1-Acyl-sn-glycero-3-phosphoethanolamine (n-C18:1) + H2O → sn-Glycero-3-phosphoethanolamine + H+ + octadecenoate (n-C18:1) | cytosol | 3.1.1.5 | g.966.peg.338 or g.966.peg.2456 or g.966.peg.974 | -
LPLIPAL1G120: Lysophospholipase L1 (2-acylglycerophosphoglycerol, n-C12:0) | 1-Acyl-sn-glycero-3-phosphoglycerol (n-C12:0) + H2O → laurate + Glycerophosphoglycerol + H+ | cytosol | 3.1.1.5 | g.966.peg.338 or g.966.peg.2456 or g.966.peg.974 | -
GPDDA4: Glycerophosphodiester phosphodiesterase (Glycerophosphoglycerol) | Glycerophosphoglycerol + H2O → Glycerol 3-phosphate + Glycerol + H+ | cytosol | 3.1.4.46 | (g.966.peg.987 or g.966.peg.957 or g.966.peg.69) or g.966.peg.349 | -
LPLIPAL1G140: Lysophospholipase L1 (2-acylglycerophosphoglycerol, n-C14:0) | 1-Acyl-sn-glycero-3-phosphoglycerol (n-C14:0) + H2O → Glycerophosphoglycerol + H+ + tetradecanoate (n-C14:0) | cytosol | 3.1.1.5 | g.966.peg.338 or g.966.peg.2456 or g.966.peg.974 | -
LPLIPAL1G141: Lysophospholipase L1 (2-acylglycerophosphoglycerol, n-C14:1) | 1-Acyl-sn-glycero-3-phosphoglycerol (n-C14:1) + H2O → Glycerophosphoglycerol + H+ + tetradecenoate (n-C14:1) | cytosol | 3.1.1.5 | g.966.peg.974 or g.966.peg.2456 or g.966.peg.338 | -
LPLIPAL1G160: Lysophospholipase L1 (2-acylglycerophosphoglycerol, n-C16:0) | 1-Acyl-sn-glycero-3-phosphoglycerol (n-C16:0) + H2O → Glycerophosphoglycerol + H+ + Hexadecanoate (n-C16:0) | cytosol | 3.1.1.5 | g.966.peg.338 or g.966.peg.2456 or g.966.peg.974 | -
LPLIPAL1G161: Lysophospholipase L1 (2-acylglycerophosphoglycerol, n-C16:1) | 1-Acyl-sn-glycero-3-phosphoglycerol (n-C16:1) + H2O → Glycerophosphoglycerol + H+ + Hexadecenoate (n-C16:1) | cytosol | 3.1.1.5 | g.966.peg.974 or g.966.peg.338 or g.966.peg.2456 | -
LPLIPAL1G180: Lysophospholipase L1 (2-acylglycerophosphoglycerol, n-C18:0) | 1-Acyl-sn-glycero-3-phosphoglycerol (n-C18:0) + H2O → Glycerophosphoglycerol + H+ + octadecanoate (n-C18:0) | cytosol | 3.1.1.5 | g.966.peg.2456 or g.966.peg.338 or g.966.peg.974 | -
LPLIPAL1G181: Lysophospholipase L1 (2-acylglycerophosphoglycerol, n-C18:1) | 1-Acyl-sn-glycero-3-phosphoglycerol (n-C18:1) + H2O → Glycerophosphoglycerol + H+ + octadecenoate (n-C18:1) | cytosol | 3.1.1.5 | g.966.peg.974 or g.966.peg.338 or g.966.peg.2456 | -
LPLIPAL2A120: Lysophospholipase L2 (2-acylglycerophosphotidate, n-C12:0) | 2-dodecanoyl-sn-glycerol 3-phosphate + H2O → laurate + Glycerol 3-phosphate + 2 H+ | cytosol | 3.1.1.5 | g.966.peg.2456 or g.966.peg.338 or g.966.peg.974 | -
LPLIPAL2A140: Lysophospholipase L2 (2-acylglycerophosphotidate, n-C14:0) | 2-tetradecanoyl-sn-glycerol 3-phosphate + H2O → Glycerol 3-phosphate + 2 H+ + tetradecanoate (n-C14:0) | cytosol | 3.1.1.5 | g.966.peg.338 or g.966.peg.2456 or g.966.peg.974 | -
LPLIPAL2A141: Lysophospholipase L2 (2-acylglycerophosphotidate, n-C14:1) | 2-tetradec-7-enoyl-sn-glycerol 3-phosphate + H2O → Glycerol 3-phosphate + 2 H+ + tetradecenoate (n-C14:1) | cytosol | 3.1.1.5 | g.966.peg.974 or g.966.peg.338 or g.966.peg.2456 | -
LPLIPAL2A160: Lysophospholipase L2 (2-acylglycerophosphotidate, n-C16:0) | 2-hexadecanoyl-sn-glycerol 3-phosphate + H2O → Glycerol 3-phosphate + 2 H+ + Hexadecanoate (n-C16:0) | cytosol | 3.1.1.5 | g.966.peg.2456 or g.966.peg.338 or g.966.peg.974 | -
LPLIPAL2A161: Lysophospholipase L2 (2-acylglycerophosphotidate, n-C16:1) | 2-hexadec-9-enoyl-sn-glycerol 3-phosphate + H2O → Glycerol 3-phosphate + 2 H+ + Hexadecenoate (n-C16:1) | cytosol | 3.1.1.5 | g.966.peg.974 or g.966.peg.2456 or g.966.peg.338 | -
LPLIPAL2A180: Lysophospholipase L2 (2-acylglycerophosphotidate, n-C18:0) | 2-octadecanoyl-sn-glycerol 3-phosphate + H2O → Glycerol 3-phosphate + 2 H+ + octadecanoate (n-C18:0) | cytosol | 3.1.1.5 | g.966.peg.974 or g.966.peg.338 or g.966.peg.2456 | -
LPLIPAL2A181: Lysophospholipase L2 (2-acylglycerophosphotidate, n-C18:1) | 2-octadec-11-enoyl-sn-glycerol 3-phosphate + H2O → Glycerol 3-phosphate + 2 H+ + octadecenoate (n-C18:1) | cytosol | 3.1.1.5 | g.966.peg.974 or g.966.peg.338 or g.966.peg.2456 | -
LPLIPAL2E120: Lysophospholipase L2 (2-acylglycerophosphoethanolamine, n-C12:0) | 2-Acyl-sn-glycero-3-phosphoethanolamine (n-C12:0) + H2O → laurate + sn-Glycero-3-phosphoethanolamine + H+ | cytosol | 3.1.1.5 | g.966.peg.2456 or g.966.peg.338 or g.966.peg.974 | -
LPLIPAL2E140: Lysophospholipase L2 (2-acylglycerophosphoethanolamine, n-C14:0) | 2-Acyl-sn-glycero-3-phosphoethanolamine (n-C14:0) + H2O → sn-Glycero-3-phosphoethanolamine + H+ + tetradecanoate (n-C14:0) | cytosol | 3.1.1.5 | g.966.peg.338 or g.966.peg.2456 or g.966.peg.974 | -
LPLIPAL2E141: Lysophospholipase L2 (2-acylglycerophosphoethanolamine, n-C14:1) | 2-Acyl-sn-glycero-3-phosphoethanolamine (n-C14:1) + H2O → sn-Glycero-3-phosphoethanolamine + H+ + tetradecenoate (n-C14:1) | cytosol | 3.1.1.5 | g.966.peg.2456 or g.966.peg.338 or g.966.peg.974 | -
LPLIPAL2E160: Lysophospholipase L2 (2-acylglycerophosphoethanolamine, n-C16:0) | 2-Acyl-sn-glycero-3-phosphoethanolamine (n-C16:0) + H2O → sn-Glycero-3-phosphoethanolamine + H+ + Hexadecanoate (n-C16:0) | cytosol | 3.1.1.5 | g.966.peg.974 or g.966.peg.338 or g.966.peg.2456 | -
LPLIPAL2E161: Lysophospholipase L2 (2-acylglycerophosphoethanolamine, n-C16:1) | 2-Acyl-sn-glycero-3-phosphoethanolamine (n-C16:1) + H2O → sn-Glycero-3-phosphoethanolamine + H+ + Hexadecenoate (n-C16:1) | cytosol | 3.1.1.5 | g.966.peg.974 or g.966.peg.338 or g.966.peg.2456 | -
LPLIPAL2E180: Lysophospholipase L2 (2-acylglycerophosphoethanolamine, n-C18:0) | 2-Acyl-sn-glycero-3-phosphoethanolamine (n-C18:0) + H2O → sn-Glycero-3-phosphoethanolamine + H+ + octadecanoate (n-C18:0) | cytosol | 3.1.1.5 | g.966.peg.2456 or g.966.peg.338 or g.966.peg.974 | -
LPLIPAL2E181: Lysophospholipase L2 (2-acylglycerophosphoethanolamine, n-C18:1) | 2-Acyl-sn-glycero-3-phosphoethanolamine (n-C18:1) + H2O → sn-Glycero-3-phosphoethanolamine + H+ + octadecenoate (n-C18:1) | cytosol | 3.1.1.5 | g.966.peg.2456 or g.966.peg.338 or g.966.peg.974 | -
LPLIPAL2G120: Lysophospholipase L2 (2-acylglycerophosphoglycerol, n-C12:0) | 2-Acyl-sn-glycero-3-phosphoglycerol (n-C12:0) + H2O → laurate + Glycerophosphoglycerol + H+ | cytosol | 3.1.1.5 | g.966.peg.2456 or g.966.peg.338 or g.966.peg.974 | -
LPLIPAL2G140: Lysophospholipase L2 (2-acylglycerophosphoglycerol, n-C14:0) | 2-Acyl-sn-glycero-3-phosphoglycerol (n-C14:0) + H2O → Glycerophosphoglycerol + H+ + tetradecanoate (n-C14:0) | cytosol | 3.1.1.5 | g.966.peg.974 or g.966.peg.2456 or g.966.peg.338 | -
LPLIPAL2G141: Lysophospholipase L2 (2-acylglycerophosphoglycerol, n-C14:1) | 2-Acyl-sn-glycero-3-phosphoglycerol (n-C14:1) + H2O → Glycerophosphoglycerol + H+ + tetradecenoate (n-C14:1) | cytosol | 3.1.1.5 | g.966.peg.338 or g.966.peg.2456 or g.966.peg.974 | -
LPLIPAL2G160: Lysophospholipase L2 (2-acylglycerophosphoglycerol, n-C16:0) | 2-Acyl-sn-glycero-3-phosphoglycerol (n-C16:0) + H2O → Glycerophosphoglycerol + H+ + Hexadecanoate (n-C16:0) | cytosol | 3.1.1.5 | g.966.peg.338 or g.966.peg.2456 or g.966.peg.974 | -
LPLIPAL2G161: Lysophospholipase L2 (2-acylglycerophosphoglycerol, n-C16:1) | 2-Acyl-sn-glycero-3-phosphoglycerol (n-C16:1) + H2O → Glycerophosphoglycerol + H+ + Hexadecenoate (n-C16:1) | cytosol | 3.1.1.5 | g.966.peg.338 or g.966.peg.2456 or g.966.peg.974 | -
LPLIPAL2G180: Lysophospholipase L2 (2-acylglycerophosphoglycerol, n-C18:0) | 2-Acyl-sn-glycero-3-phosphoglycerol (n-C18:0) + H2O → Glycerophosphoglycerol + H+ + octadecanoate (n-C18:0) | cytosol | 3.1.1.5 | g.966.peg.338 or g.966.peg.2456 or g.966.peg.974 | -
LPLIPAL2G181: Lysophospholipase L2 (2-acylglycerophosphoglycerol, n-C18:1) | 2-Acyl-sn-glycero-3-phosphoglycerol (n-C18:1) + H2O → Glycerophosphoglycerol + H+ + octadecenoate (n-C18:1) | cytosol | 3.1.1.5 | g.966.peg.974 or g.966.peg.2456 or g.966.peg.338 | -
PETHCT: Phosphoethanolamine Cytidyltransferase | CTP + O-phosphonatoethanaminium(1-) + H+ → CDP-ethanolamine(1-) + Diphosphate | cytosol | 2.7.7.14 | g.966.peg.477 | -